Tryptophan metabolism in Streptococcus pneumoniae GA41277
Subsystem of AGORA2 Streptococcus pneumoniae GA41277, a genome-scale metabolic model of Streptococcus pneumoniae GA41277, version 2.01. It holds 8 reactions and 11 genes.

reaction | equation | compartment | EC | gene rule | PMID
ANS: anthranilate synthase | chorismate + L-glutamine -> anthranilate + L-glutamate + H+ + Pyruvate | cytosol | 4.1.3.27 | 760808.3.1830_2.peg or 760808.3.1831_1.peg | -
ANPRT: anthranilate phosphoribosyltransferase | anthranilate + 5-Phospho-alpha-D-ribose 1-diphosphate -> Diphosphate + N-(5-Phospho-D-ribosyl)anthranilate | cytosol | 2.4.2.18 | 760808.3.1829_5.peg | -
PRAI: phosphoribosylanthranilate isomerase | N-(5-Phospho-D-ribosyl)anthranilate <-> 1-(2-Carboxyphenylamino)-1-deoxy-D-ribulose 5-phosphate | cytosol | 5.3.1.24 | 760808.3.1827_6.peg | -
IGPS: indole-3-glycerol-phosphate synthase | 1-(2-Carboxyphenylamino)-1-deoxy-D-ribulose 5-phosphate + H+ -> C-(3-Indolyl)-glycerol 3-phosphate + CO2 + H2O | cytosol | 4.1.1.48 | 760808.3.1828_9.peg | -
TRPS1: tryptophan synthase (indoleglycerol phosphate) | C-(3-Indolyl)-glycerol 3-phosphate + L-serine -> Glyceraldehyde 3-phosphate + H2O + L-tryptophan | cytosol | 4.2.1.20 | 760808.3.1825_10.peg or 760808.3.1826_11.peg | -
TRPS3r: (1S,2R)-1-C-(indol-3-yl)glycerol 3-phosphate | C-(3-Indolyl)-glycerol 3-phosphate <-> Glyceraldehyde 3-phosphate + Indole | cytosol | 4.2.1.20 | SPAR67_RS12400 and SPAR67_RS12395 | -
TRPS2: tryptophan synthase (indole) | Indole + L-serine -> H2O + L-tryptophan | cytosol | 4.2.1.122, 4.2.1.20 | SPAR67_RS12395 and SPAR67_RS12400 | -
ANS2: anthranilate synthase 2 | chorismate + Ammonium -> anthranilate + H2O + H+ + Pyruvate | cytosol | 4.1.3.27 | SPAR67_RS12420 and SPAR67_RS12425 | -